Cardiolipin Biosynthesis CL(14:0/a-15:0/a-17:0/23:0) (SMP0299734)

Organism: Mus musculus
Category: Metabolite Pathway / Metabolic

Description
Cardiolipin (CL) is an important component of the inner mitochondrial membrane where it constitutes about 20% of the total lipid composition. It is essential for the optimal function of numerous enzymes that are involved in mitochondrial energy metabolism (Wikipedia). Cardiolipin biosynthesis occurs mainly in the mitochondria, but there also exists an alternative synthesis route for CDP-diacylglycerol that takes place in the endoplasmic reticulum. This second route may supplement this pathway. All membrane-localized enzymes are coloured dark green in the image. First, dihydroxyacetone phosphate (or glycerone phosphate) from glycolysis is used by the cytosolic enzyme glycerol-3-phosphate dehydrogenase [NAD(+)] to synthesize sn-glycerol 3-phosphate. Second, the mitochondrial outer membrane enzyme glycerol-3-phosphate acyltransferase esterifies an acyl-group to the sn-1 position of sn-glycerol 3-phosphate to form 1-acyl-sn-glycerol 3-phosphate (lysophosphatidic acid or LPA). Third, the enzyme 1-acyl-sn-glycerol-3-phosphate acyltransferase converts LPA into phosphatidic acid (PA or 1,2-diacyl-sn-glycerol 3-phosphate) by esterifying an acyl-group to the sn-2 position of the glycerol backbone. PA is then transferred to the inner mitochondrial membrane to continue cardiolipin synthesis. Fourth, magnesium-dependent phosphatidate cytidylyltransferase catalyzes the conversion of PA into CDP-diacylglycerol. Fifth, CDP-diacylglycerol--glycerol-3-phosphate 3-phosphatidyltransferase synthesizes phosphatidylglycerophosphate (PGP). Sixth, phosphatidylglycerophosphatase and protein-tyrosine phosphatase dephosphorylates PGP to form phosphatidylglycerol (PG). Last, cardiolipin synthase catalyzes the synthesis of cardiolipin by transferring a phosphatidyl group from a second CDP-diacylglycerol to PG. It requires a divalent metal cation cofactor.

Reactions among these elements
1. Dihydroxyacetone phosphate + NADH => Glycerol 3-phosphate + NAD; catalysed by Glycerol-3-phosphate dehydrogenase [NAD(+)], cytoplasmic (Gpd1)
2. CDP-DG(14:0/18:1(9Z)) + Glycerol 3-phosphate => PGP(14:0/18:1(9Z)) + Cytidine monophosphate; catalysed by CDP-diacylglycerol--glycerol-3-phosphate 3-phosphatidyltransferase, mitochondrial
3. Tetradecanoyl-CoA  + Glycerol 3-phosphate => Coenzyme A + LysoPA(14:0/0:0); catalysed by Glycerol-3-phosphate acyltransferase (Gpam), glycerol-3-phosphate acyltransferase
4. LysoPA(14:0/0:0) + Oleoyl-CoA => Coenzyme A + PA(14:0/18:1(9Z)); catalysed by 1-Acyl-sn-glycerol-3-phosphate acyltransferase epsilon

Proteins
Glycerol-3-phosphate dehydrogenase [NAD(+)], cytoplasmic (Gpd1, P13707); Glycerol-3-phosphate dehydrogenase [NAD(+)], cytoplasmic (Gpd1, Q5DTS5); 1-Acyl-sn-glycerol-3-phosphate acyltransferase epsilon (Agpat5, Q9D1E8); 1-acyl-sn-glycerol-3-phosphate acyltransferase epsilon (Agpat5, Q8CGN6); Phosphatidate cytidylyltransferase 2 (Cds2, Q99L43); Phosphatidate cytidylyltransferase 2 (Cds2, Q6NSU1); CDP-diacylglycerol--glycerol-3-phosphate 3-phosphatidyltransferase, mitochondrial (Pgs1, Q8BHF7); CDP-diacylglycerol--glycerol-3-phosphate 3-phosphatidyltransferase, mitochondrial (Pgs1, Q8R4R7); Phosphatidylglycerophosphatase and protein-tyrosine phosphatase 1 (Ptpmt1, Q66GT5); Phosphatidylglycerophosphatase and protein-tyrosine phosphatase 1 (Ptpmt1, Q9D622); Glycerol-3-phosphate acyltransferase; Cardiolipin synthase

Genes in the diagram
Gpam, Crls1

Metabolites
CDP-DG(14:0/18:1(9Z)); Coenzyme A; Cytidine monophosphate; Cytidine triphosphate; Dihydroxyacetone phosphate; Glycerol 3-phosphate; Hydrogen Ion; LysoPA(14:0/0:0); NAD; NADH; Oleoyl-CoA; PA(14:0/18:1(9Z)); PG(16:0/16:0); PGP(14:0/18:1(9Z)); Phosphate; Pyrophosphate; Tetradecanoyl-CoA ; Water

References
PMID 3027100, PMID 3755721, PMID 3015943, PMID 1721057, PMID 16682971, PMID 16141072